Transport in Prevotella corporis
Subsystem of 28128.0 (lanl/friendlyNets), a genome-scale metabolic model of Prevotella corporis. It holds 78 reactions and 41 genes.
The model file names no subsystems; reactions are grouped by the subsystem or pathway that their identifiers have in BiGG, VMH, KEGG or MetaCyc, so a group may be only a fragment of its pathway.

- H+ [extracellular space] + Adenosine [extracellular space] <-> Adenosine [cytosol] + H+ [cytosol]. ADNt2r, encoded by WP_060941174.1.
- Urea [extracellular space] <-> Urea [cytosol]. Urea transport via facilitate diffusion, encoded by WP_060940788.1.
- H2 [cytosol] + Ubiquinone-8 [cytosol] + 2 H+ [cytosol] -> Ubiquinol-8 [cytosol] + 2 H+ [extracellular space]. hydrogenase (ubiquinone-8: 2 protons) (periplasm) (EC 1.18.99.1), encoded by WP_028901973.1.
- Pb [cytosol] + H2O [cytosol] + ATP [cytosol] -> Pb [extracellular space] + ADP [cytosol] + Phosphate [cytosol] + H+ [cytosol]. Lead (Pb+2) ABC transporter, encoded by WP_060940927.1 or WP_060940210.1.
- Deoxyuridine [extracellular space] + H+ [extracellular space] <-> Deoxyuridine [cytosol] + H+ [cytosol]. deoxyuridine transport in via proton symport (periplasm), encoded by WP_060941174.1.
- PPi [cytosol] + H+ [cytosol] -> PPi [extracellular space] + H+ [extracellular space]. phosphate ABC transporter permease protein, encoded by WP_060940710.1.
- Cd2+ [cytosol] + H2O [cytosol] + ATP [cytosol] -> Cd2+ [extracellular space] + ADP [cytosol] + Phosphate [cytosol] + H+ [cytosol]. Cadmium-translocating P-type ATPase (EC 3.6.3.3, 3.6.3.46, 3.A.3.-.-), encoded by WP_060940927.1 or WP_060940210.1.
- H+ [extracellular space] + K+ [extracellular space] + Cd2+ [cytosol] <-> H+ [cytosol] + K+ [cytosol] + Cd2+ [extracellular space]. cadminum transport out via antiport, encoded by WP_060940094.1.
- Cbl [extracellular space] + H2O [cytosol] + ATP [cytosol] -> Cbl [cytosol] + ADP [cytosol] + Phosphate [cytosol] + H+ [cytosol]. Cob(1)alamin transport via ABC system (periplasm) (EC 3.6.3.33), encoded by WP_028901658.1 or WP_060940365.1 or WP_025876063.1.
- Inosine [extracellular space] + H+ [extracellular space] <-> H+ [cytosol] + Inosine [cytosol]. INSt2r, encoded by WP_060941174.1.
- H2O [cytosol] -> H2O [extracellular space]. H2Ot5, encoded by WP_262500438.1.
- Cytidine [extracellular space] + H+ [extracellular space] <-> H+ [cytosol] + Cytidine [cytosol]. Transport of cytidine, extracellular, encoded by WP_060941174.1.
- Ca2+ [cytosol] + H+ [extracellular space] <-> Ca2+ [extracellular space] + H+ [cytosol]. calcium transport in/out via proton antiporter (EC 2.A.19.-.-), encoded by WP_060940752.1.
- Thymidine [extracellular space] + H+ [extracellular space] <-> Thymidine [cytosol] + H+ [cytosol]. Transport of thymidine, extracellular, encoded by WP_060941174.1.
- chromate [cytosol] + H+ [extracellular space] <-> chromate [extracellular space] + H+ [cytosol]. chromate transport out via proton antiport (EC 2.A.51.-.-), encoded by WP_060940582.1 or WP_060940581.1.
- K+ [extracellular space] + H+ [extracellular space] <-> K+ [cytosol] + H+ [cytosol]. potassium irreversible transport via proton symporter (EC 2.A.37.-.-), encoded by WP_060940029.1 or WP_060940030.1 or WP_060941236.1.
- Phosphate [extracellular space] + H2O [cytosol] + ATP [cytosol] -> ADP [cytosol] + 2 Phosphate [cytosol] + H+ [cytosol]. phosphate-transporting ATPase (EC 3.6.3.27, 3.A.1.7.-, 7.3.2.1), encoded by WP_060940048.1 or WP_060940031.1.
- 0.5 O2 [cytosol] + 2.5 H+ [cytosol] + Ubiquinol-8 [cytosol] -> H2O [cytosol] + 2.5 H+ [extracellular space] + Ubiquinone-8 [cytosol]. cytochrome oxidase bo3 (ubiquinol-8: 2.5 protons), encoded by WP_060940308.1 or (WP_060940170.1 and WP_028901973.1).
- Deoxyadenosine [extracellular space] + H+ [extracellular space] <-> Deoxyadenosine [cytosol] + H+ [cytosol]. Transport of deoxyadenosine, extracellular, encoded by WP_060941174.1.
- Uridine [extracellular space] + H+ [extracellular space] <-> H+ [cytosol] + Uridine [cytosol]. Uridine permease, encoded by WP_060941174.1.
- Deoxycytidine [extracellular space] + H+ [extracellular space] <-> H+ [cytosol] + Deoxycytidine [cytosol]. Transport of deoxycytidine, extracellular, encoded by WP_060941174.1.
- Deoxyguanosine [extracellular space] + H+ [extracellular space] <-> H+ [cytosol] + Deoxyguanosine [cytosol]. deoxyguanosine transport in via proton symport (periplasm), encoded by WP_060941174.1.
- XAN [extracellular space] + H+ [extracellular space] <-> XAN [cytosol] + H+ [cytosol]. Xanthine ion-coupled transport (EC 2.A.40.-.-), encoded by WP_025876285.1.
- NADH [cytosol] + 4.5 H+ [cytosol] + Ubiquinone-8 [cytosol] <-> NAD [cytosol] + 3.5 H+ [extracellular space] + Ubiquinol-8 [cytosol]. NADH dehydrogenase (ubiquinone-8 & 3.5 protons) (EC 1.6.5.3), encoded by WP_060940888.1 and WP_025875482.1 and WP_025875468.1 and WP_060940887.1 and WP_060940888.1 and WP_060940889.1 and WP_025875476.1 and WP_025875478.1 and WP_060940885.1 and WP_025875474.1 and WP_060940886.1.
- Deoxyinosine [extracellular space] + H+ [extracellular space] <-> Deoxyinosine [cytosol] + H+ [cytosol]. deoxyinosine transport in via proton symport (periplasm), encoded by WP_060941174.1.
- Fe2+ [cytosol] <-> Fe2+ [extracellular space]. iron (II) transport via diffusion (extracellular to periplasm), encoded by WP_060940076.1.
- Phosphate [cytosol] + H+ [cytosol] -> Phosphate [extracellular space] + H+ [extracellular space]. Inorganic phosphate transporter (EC 2.A.20.-.-), encoded by WP_060940710.1.
- Zn2+ [cytosol] + H+ [extracellular space] + K+ [extracellular space] <-> Zn2+ [extracellular space] + H+ [cytosol] + K+ [cytosol]. ZN2t4, encoded by WP_060940094.1.
- Na+ [extracellular space] + H+ [cytosol] <-> Na+ [cytosol] + H+ [extracellular space]. Proton sodium antiport, encoded by WP_060941256.1 or WP_060941256.1 or WP_060940752.1 or WP_060941315.1.
- Guanosine [extracellular space] + H+ [extracellular space] <-> H+ [cytosol] + Guanosine [cytosol]. Guanosine ion-coupled transport, encoded by WP_060941174.1.
- Hg2+ [cytosol] + H2O [cytosol] + ATP [cytosol] -> Hg2+ [extracellular space] + ADP [cytosol] + Phosphate [cytosol] + H+ [cytosol]. Mercury (Hg+2) ABC transporter (periplasm), encoded by WP_060940927.1 or WP_060940210.1.
- Phosphate [extracellular space] + 3 Na+ [extracellular space] <-> Phosphate [cytosol] + 3 Na+ [cytosol]. phosphate transport in/out via three Na+ symporter (EC 2.A.58.-.-), encoded by WP_025874761.1.
- 0.5 O2 [cytosol] + 2 H+ [cytosol] + Menaquinol 8 [cytosol] -> Menaquinone 8 [cytosol] + H2O [cytosol] + 2 H+ [extracellular space]. cytochrome oxidase bd (menaquinol-8: 2 protons) (periplasm), encoded by WP_060940308.1 or WP_060940170.1 or WP_028901973.1.
- BIOT [extracellular space] + H2O [cytosol] + ATP [cytosol] -> ADP [cytosol] + Phosphate [cytosol] + H+ [cytosol] + BIOT [cytosol]. Biotin ABC transporter, encoded by WP_060940404.1.
- Vitamin B12 [extracellular space] + H2O [cytosol] + ATP [cytosol] -> Vitamin B12 [cytosol] + ADP [cytosol] + Phosphate [cytosol] + H+ [cytosol]. Vitamin ABC transport, encoded by WP_028901658.1 or WP_060940365.1 or WP_025876063.1.
- Uracil [extracellular space] + H+ [extracellular space] <-> H+ [cytosol] + Uracil [cytosol]. Uracil permease (EC 2.A.40.-.-), encoded by WP_060940522.1 or WP_060940522.1.
- L-Lysine [cytosol] + H+ [extracellular space] <-> L-Lysine [extracellular space] + H+ [cytosol]. L-lysine transport out via proton antiport reversible, encoded by WP_060940551.1.
- Adenine [extracellular space] + H+ [extracellular space] <-> H+ [cytosol] + Adenine [cytosol]. adenine transport in via proton symport, encoded by WP_060941174.1.
- Calomide [extracellular space] + H2O [cytosol] + ATP [cytosol] -> ADP [cytosol] + Phosphate [cytosol] + H+ [cytosol] + Calomide [cytosol]. Adenosylcobalamin transport via ABC system (periplasm) (EC 3.6.3.33), encoded by WP_025876063.1 or WP_028901658.1 or WP_060940365.1.
- Mg [extracellular space] + H2O [cytosol] + ATP [cytosol] -> Mg [cytosol] + ADP [cytosol] + Phosphate [cytosol] + H+ [cytosol]. Mg2+-importing ATPase (EC 3.6.3.2, 7.2.2.m), no gene assigned.
- fe3 [extracellular space] + H2O [cytosol] + ATP [cytosol] -> fe3 [cytosol] + ADP [cytosol] + Phosphate [cytosol] + H+ [cytosol]. ATP phosphohydrolase (ferric-ion-transporting) (EC 3.6.3.30, 7.2.2.e), no gene assigned.
- O2 [extracellular space] <-> O2 [cytosol]. O2 transport via diffusion, no gene assigned.
- CO2 [extracellular space] <-> CO2 [cytosol]. CO2 transporter via diffusion, no gene assigned.
- H+ [extracellular space] + Putrescine [extracellular space] -> H+ [cytosol] + Putrescine [cytosol]. Transport of putrescine, extracellular, no gene assigned.
- H2O [cytosol] + ATP [cytosol] + Gly-Met [extracellular space] -> ADP [cytosol] + Phosphate [cytosol] + H+ [cytosol] + Gly-Met [cytosol]. oligopeptide-transporting ATPase (EC 3.6.3.23, 3.A.1.5.-), no gene assigned.
- 7-8-Diaminononanoate [cytosol] + H+ [cytosol] -> H+ [extracellular space] + 7-8-Diaminononanoate [extracellular space]. Transport of 7,8-diaminononanoate, extracellular, no gene assigned.
- S-Adenosyl-L-methionine [extracellular space] + H+ [extracellular space] -> S-Adenosyl-L-methionine [cytosol] + H+ [cytosol]. S-adenosylmethionine permease SAM3, no gene assigned.
- H2O [cytosol] + ATP [cytosol] + Choline sulfate [extracellular space] -> Choline sulfate [cytosol] + ADP [cytosol] + Phosphate [cytosol] + H+ [cytosol]. Choline ABC transport, no gene assigned.
- 2 H+ [extracellular space] + Dephospho-CoA [extracellular space] -> 2 H+ [cytosol] + Dephospho-CoA [cytosol]. Dephospho-CoA transporter, no gene assigned.
- H+ [extracellular space] + L-Isoleucine [extracellular space] -> H+ [cytosol] + L-Isoleucine [cytosol]. Branched chain amino acid:H+ symporter (Isoleucine), no gene assigned.
- H2O [cytosol] + ATP [cytosol] + Spermidine [extracellular space] -> ADP [cytosol] + Phosphate [cytosol] + H+ [cytosol] + Spermidine [cytosol]. spermidine transport via ABC system (EC 3.6.3.31), no gene assigned.
- L-Arginine [extracellular space] + H+ [extracellular space] -> L-Arginine [cytosol] + H+ [cytosol]. ARGt2, no gene assigned.
- H2O [cytosol] + ATP [cytosol] + Heme [extracellular space] -> ADP [cytosol] + Phosphate [cytosol] + Heme [cytosol] + H+ [cytosol]. Heme transport via ABC system, no gene assigned.
- H+ [extracellular space] + L-Histidine [extracellular space] -> H+ [cytosol] + L-Histidine [cytosol]. HISt2, no gene assigned.
- H+ [extracellular space] + Thiamin [extracellular space] -> H+ [cytosol] + Thiamin [cytosol]. Thiamine transporter, no gene assigned.
- L-Tryptophan [extracellular space] + H+ [extracellular space] -> L-Tryptophan [cytosol] + H+ [cytosol]. L-tryptophan transport in via proton symport (EC 2.A.3.1.-), no gene assigned.
- H+ [extracellular space] + BET [extracellular space] -> H+ [cytosol] + BET [cytosol]. Glycine betaine transport via proton symport, reversible (EC 2.A.1.6.-), no gene assigned.
- H+ [extracellular space] + Myristic acid [extracellular space] -> H+ [cytosol] + Myristic acid [cytosol]. Tetradecanoate transport via proton symport, no gene assigned.
- Mn2+ [extracellular space] + H+ [extracellular space] -> Mn2+ [cytosol] + H+ [cytosol]. manganese transport in via proton symport (EC 2.A.55.-.-), no gene assigned.
- Co2+ [extracellular space] -> Co2+ [cytosol]. cobalt (Co+2) transport via diffusion (extracellular to periplasm), no gene assigned.
- H2O [cytosol] + ATP [cytosol] + L-Methionine S-oxide [extracellular space] -> ADP [cytosol] + Phosphate [cytosol] + H+ [cytosol] + L-Methionine S-oxide [cytosol]. L-methionine S-oxide transport via ABC system, no gene assigned.
- H2O [cytosol] + ATP [cytosol] + Ala-Leu [extracellular space] -> ADP [cytosol] + Phosphate [cytosol] + H+ [cytosol] + Ala-Leu [cytosol]. oligopeptide-transporting ATPase (EC 3.6.3.23, 3.A.1.5.-), no gene assigned.
- H+ [extracellular space] + 8-Amino-7-oxononanoate [extracellular space] -> H+ [cytosol] + 8-Amino-7-oxononanoate [cytosol]. Transport of 8-amino-7-oxononanoate, extracellular, no gene assigned.
- H2O [cytosol] + ATP [cytosol] + Maltohexaose [extracellular space] -> ADP [cytosol] + Phosphate [cytosol] + H+ [cytosol] + Maltohexaose [cytosol]. maltohexaose transport via ABC system (periplasm), no gene assigned.
- H+ [extracellular space] + L-Valine [extracellular space] -> H+ [cytosol] + L-Valine [cytosol]. L-valine transport in via proton symport, no gene assigned.
- H+ [extracellular space] + Folate [extracellular space] -> H+ [cytosol] + Folate [cytosol]. folate transport via proton simport, no gene assigned.
- H2O [cytosol] + ATP [cytosol] + met-L-ala-L [extracellular space] -> ADP [cytosol] + Phosphate [cytosol] + H+ [cytosol] + met-L-ala-L [cytosol]. Dipeptide transport via ABC system (met-ala) (EC 3.A.1.5.-), no gene assigned.
- 1,2-Diacyl-sn-glycerol dioctadecanoyl [extracellular space] -> 1,2-Diacyl-sn-glycerol dioctadecanoyl [cytosol]. 1,2 diacylglycerol transport via flipping (periplasm to cytoplasm, n-C18:0), no gene assigned.
- H2O [cytosol] + ATP [cytosol] + Sucrose [extracellular space] -> ADP [cytosol] + Phosphate [cytosol] + H+ [cytosol] + Sucrose [cytosol]. ATP phosphohydrolase (disaccharide-importing) (EC 3.6.3.18), no gene assigned.
- H2O [cytosol] + ATP [cytosol] + GSH [extracellular space] -> ADP [cytosol] + Phosphate [cytosol] + GSH [cytosol] + H+ [cytosol]. Reduced glutathione via ABC system (periplasm) (EC 7.4.2.i), no gene assigned.
- 2 H+ [cytosol] + Mg [extracellular space] -> 2 H+ [extracellular space] + Mg [cytosol]. magnesium (Mg+2) transport in/out via proton antiport (periplasm), no gene assigned.
- H+ [cytosol] + fe3 [extracellular space] -> H+ [extracellular space] + fe3 [cytosol]. TRANS-RXNBWI-115525, no gene assigned.
- Cu2+ [extracellular space] + H2O [cytosol] + ATP [cytosol] -> Cu2+ [cytosol] + ADP [cytosol] + Phosphate [cytosol] + H+ [cytosol]. Copper transport via ABC system, encoded by WP_060940927.1 or WP_060940210.1 or WP_060941327.1.
- H2O [cytosol] + ATP [cytosol] + Cu2+ [cytosol] -> ADP [cytosol] + Phosphate [cytosol] + Cu2+ [extracellular space] + H+ [cytosol]. Copper-transporting ATPase (EC 3.6.3.-, 3.6.3.4, 3.A.3.-.-), encoded by WP_060940927.1 or WP_060940210.1 or WP_060941327.1.
- Cl- [cytosol] <-> Cl- [extracellular space]. chloride (Cl-1) transport via diffusion (extracellular to periplasm), encoded by WP_025875439.1 or WP_025875439.1.
- H+ [cytosol] + 2 Cl- [extracellular space] -> H+ [extracellular space] + 2 Cl- [cytosol]. Chloride/proton antiport, no gene assigned.
- cytochrome-aa-red [cytosol] + 0.5 O2 [cytosol] + 4 H+ [cytosol] -> cytochrome-aa-ox [cytosol] + H2O [cytosol] + 2 H+ [extracellular space]. cytochrome-aa oxidase (2 protons translocated), no gene assigned.
- Menaquinol 8 [cytosol] + cytochrome-aa-ox [cytosol] -> 2 H+ [extracellular space] + Menaquinone 8 [cytosol] + cytochrome-aa-red [cytosol]. cytochrome-aa reductase (menaquinol: 2 protons), no gene assigned.

Genes: WP_060941174.1, WP_060940788.1, WP_028901973.1, WP_060940927.1, WP_060940210.1, WP_060940710.1, WP_028901658.1, WP_060940365.1, WP_025876063.1, WP_262500438.1, WP_060940752.1, WP_060941327.1, WP_060940582.1, WP_060940581.1, WP_060940029.1, WP_060940030.1, WP_060941236.1, WP_060940048.1, WP_060940031.1, WP_060940308.1, WP_060940170.1, WP_025876285.1, WP_060940888.1, WP_025875482.1, WP_025875468.1, WP_060940887.1, WP_060940889.1, WP_025875476.1, WP_025875478.1, WP_060940885.1, WP_025875474.1, WP_060940886.1, WP_060940076.1, WP_060940094.1, WP_060941256.1, WP_060941315.1, WP_025875439.1, WP_025874761.1, WP_060940404.1, WP_060940522.1, WP_060940551.1